S1SBMLmodel (Benjamin-Reyes-S/MitoCore-curation-workflow): Tyrosine degradation
Organism: Homo sapiens
7 reactions and 6 genes.

1. TYRTB MitoCore L-Tyrosine + H2O + Oxygen --> 3-(4-Hydroxyphenyl)pyruvate + Ammonia + Hydrogen peroxide, EC 1.4.3.2
   L-Tyrosine [cytosol] + H2O [cytosol] + Oxygen [cytosol] + 0.0112328 prot_pool pseudometabolite for unmeasured proteins [autoPACMEN] -> Ammonia [cytosol] + Hydrogen peroxide [cytosol] + 3-(4-Hydroxyphenyl)pyruvate [cytosol]
   Genes: IL4I1

2. 34HPPOR 3-(4-Hydroxyphenyl)pyruvate + Oxygen --> Homogentisate + CO2, EC 1.13.11.27
   Oxygen [cytosol] + 3-(4-Hydroxyphenyl)pyruvate [cytosol] + 0.00293882 prot_pool pseudometabolite for unmeasured proteins [autoPACMEN] -> CO2 [cytosol] + Homogentisate [cytosol]
   Genes: HPD

3. HGNTOR Homogentisate + Oxygen --> 4-Maleylacetoacetate, EC 1.13.11.5
   Oxygen [cytosol] + Homogentisate [cytosol] + 6.69344e-06 Pseudo-metabolite of protein ENSG00000113924 [sMOMENT] + 0.000334431 prot_pool pseudometabolite for unmeasured proteins [autoPACMEN] -> H [cytosol] + 4-Maleylacetoacetate [cytosol]
   Genes: HGD

4. MACACI 4-Maleylacetoacetate --> 4-Fumarylacetoacetate, EC 5.2.1.2
   4-Maleylacetoacetate [cytosol] + 0.000262055 Pseudo-metabolite of protein ENSG00000100577 [sMOMENT] + 0.00634486 prot_pool pseudometabolite for unmeasured proteins [autoPACMEN] -> 4-Fumarylacetoacetate [cytosol]
   Genes: GSTZ1

5. FUMAC 4-Fumarylacetoacetate + H2O --> Acetoacetate + Fumarate, EC 3.7.1.2
   H2O [cytosol] + 4-Fumarylacetoacetate [cytosol] + 0.00277778 Pseudo-metabolite of protein ENSG00000103876 [sMOMENT] + 0.128817 prot_pool pseudometabolite for unmeasured proteins [autoPACMEN] -> H [cytosol] + Acetoacetate [cytosol] + Fumarate [cytosol]
   Genes: FAH

6. TYRTA L-Tyrosine + 2-Oxoglutarate --> 3-(4-Hydroxyphenyl)pyruvate + L-Glutamate, EC 2.6.1.1, 2.6.1.5
   3-(4-Hydroxyphenyl)pyruvate [cytosol] + L-Glutamate [cytosol] + 3.26797e-06 Pseudo-metabolite of protein ENSG00000120053 [sMOMENT] + 0.000151137 prot_pool pseudometabolite for unmeasured proteins [autoPACMEN] -> 2-Oxoglutarate [cytosol] + L-Tyrosine [cytosol]
   Genes: GOT1

7. TYRTA L-Tyrosine + 2-Oxoglutarate --> 3-(4-Hydroxyphenyl)pyruvate + L-Glutamate, EC 2.6.1.1, 2.6.1.5
   2-Oxoglutarate [cytosol] + L-Tyrosine [cytosol] + 1.85618e-05 Pseudo-metabolite of protein ENSG00000120053 [sMOMENT] + 0.000858447 prot_pool pseudometabolite for unmeasured proteins [autoPACMEN] -> 3-(4-Hydroxyphenyl)pyruvate [cytosol] + L-Glutamate [cytosol]
   Genes: GOT1